Fatty acid metabolism - Streptococcus dysgalactiae subsp. equisimilis RE378
KEGG pathway sda01212
Organism: Streptococcus dysgalactiae subsp. equisimilis RE378 (Prokaryotes > Bacteria > Bacilli > Streptococcus)
Derived from the reference map by orthology, which does not show that the pathway is active here.
Class: Pathway map

Fatty acid biosynthesis, elongation (module M00083, complete in this genome):
(1) Acetyl-[acyl-carrier protein] + Malonyl-[acyl-carrier protein] => Acetoacetyl-[acp]. Acetyl-[acyl-carrier protein] + Malonyl-[acyl-carrier protein] <=> Acetoacetyl-[acp] + CO2 + Acyl-carrier protein (R04355, EC 2.3.1.179). Catalysed by 3-oxoacyl-[acyl-carrier-protein] synthase II: fabF (GGS_1636).
(2) Acetoacetyl-[acp] => (3R)-3-Hydroxybutanoyl-[acyl-carrier protein]. (3R)-3-Hydroxybutanoyl-[acyl-carrier protein] + NADP+ <=> Acetoacetyl-[acp] + NADPH + H+ (R04533, EC 1.1.1.100). Catalysed by 3-oxoacyl-[acyl-carrier protein] reductase: fabG (GGS_0466), fabG (GGS_1637).
(3) (3R)-3-Hydroxybutanoyl-[acyl-carrier protein] => But-2-enoyl-[acyl-carrier protein]. (3R)-3-Hydroxybutanoyl-[acyl-carrier protein] <=> But-2-enoyl-[acyl-carrier protein] + H2O (R04428, EC 4.2.1.59). Catalysed by 3-hydroxyacyl-[acyl-carrier-protein] dehydratase: fabZ (GGS_1634).
(4) But-2-enoyl-[acyl-carrier protein] => Butyryl-[acp]. Butyryl-[acp] + NAD+ <=> But-2-enoyl-[acyl-carrier protein] + NADH + H+ (R04429, EC 1.3.1.9). Catalysed by enoyl-[acyl-carrier protein] reductase II: GGS_1463, fabK (GGS_1639).
(5) Butyryl-[acp] + Malonyl-[acyl-carrier protein] => 3-Oxohexanoyl-[acp]. Butyryl-[acp] + Malonyl-[acyl-carrier protein] <=> 3-Oxohexanoyl-[acp] + CO2 + Acyl-carrier protein (R04952, EC 2.3.1.179). Catalysed by 3-oxoacyl-[acyl-carrier-protein] synthase II: fabF.
(6) 3-Oxohexanoyl-[acp] => (3R)-3-Hydroxyhexanoyl-[acyl-carrier protein]. (3R)-3-Hydroxyhexanoyl-[acyl-carrier protein] + NADP+ <=> 3-Oxohexanoyl-[acp] + NADPH + H+ (R04953, EC 1.1.1.100). Catalysed by 3-oxoacyl-[acyl-carrier protein] reductase: fabG.
(7) (3R)-3-Hydroxyhexanoyl-[acyl-carrier protein] => trans-Hex-2-enoyl-[acp]. (3R)-3-Hydroxyhexanoyl-[acyl-carrier protein] <=> trans-Hex-2-enoyl-[acp] + H2O (R04954, EC 4.2.1.59). Catalysed by 3-hydroxyacyl-[acyl-carrier-protein] dehydratase: fabZ.
(8) trans-Hex-2-enoyl-[acp] => Hexanoyl-[acp]. Hexanoyl-[acp] + NAD+ <=> trans-Hex-2-enoyl-[acp] + NADH + H+ (R04955, EC 1.3.1.9). Catalysed by enoyl-[acyl-carrier protein] reductase II: GGS_1463, fabK.
(9) Hexanoyl-[acp] + Malonyl-[acyl-carrier protein] => 3-Oxooctanoyl-[acp]. Hexanoyl-[acp] + Malonyl-[acyl-carrier protein] <=> 3-Oxooctanoyl-[acp] + CO2 + Acyl-carrier protein (R04957, EC 2.3.1.179). Catalysed by 3-oxoacyl-[acyl-carrier-protein] synthase II: fabF.
(10) 3-Oxooctanoyl-[acp] => (3R)-3-Hydroxyoctanoyl-[acyl-carrier protein]. (3R)-3-Hydroxyoctanoyl-[acyl-carrier protein] + NADP+ <=> 3-Oxooctanoyl-[acp] + NADPH + H+ (R04536, EC 1.1.1.100). Catalysed by 3-oxoacyl-[acyl-carrier protein] reductase: fabG.
(11) (3R)-3-Hydroxyoctanoyl-[acyl-carrier protein] => trans-Oct-2-enoyl-[acp]. (3R)-3-Hydroxyoctanoyl-[acyl-carrier protein] <=> trans-Oct-2-enoyl-[acp] + H2O (R04537, EC 4.2.1.59). Catalysed by 3-hydroxyacyl-[acyl-carrier-protein] dehydratase: fabZ.
(12) trans-Oct-2-enoyl-[acp] => Octanoyl-[acp]. Octanoyl-[acp] + NAD+ <=> trans-Oct-2-enoyl-[acp] + NADH + H+ (R04958, EC 1.3.1.9). Catalysed by enoyl-[acyl-carrier protein] reductase II: GGS_1463, fabK.
(13) Octanoyl-[acp] + Malonyl-[acyl-carrier protein] => 3-Oxodecanoyl-[acp]. Octanoyl-[acp] + Malonyl-[acyl-carrier protein] <=> 3-Oxodecanoyl-[acp] + CO2 + Acyl-carrier protein (R04960, EC 2.3.1.179). Catalysed by 3-oxoacyl-[acyl-carrier-protein] synthase II: fabF.
(14) 3-Oxodecanoyl-[acp] => (3R)-3-Hydroxydecanoyl-[acyl-carrier protein]. (3R)-3-Hydroxydecanoyl-[acyl-carrier protein] + NADP+ <=> 3-Oxodecanoyl-[acp] + NADPH (R04534, EC 1.1.1.100). Catalysed by 3-oxoacyl-[acyl-carrier protein] reductase: fabG.
(15) (3R)-3-Hydroxydecanoyl-[acyl-carrier protein] => trans-Dec-2-enoyl-[acp]. (3R)-3-Hydroxydecanoyl-[acyl-carrier protein] <=> trans-Dec-2-enoyl-[acp] + H2O (R04535, EC 4.2.1.59). Catalysed by 3-hydroxyacyl-[acyl-carrier-protein] dehydratase: fabZ.
(16) trans-Dec-2-enoyl-[acp] => Decanoyl-[acp]. Decanoyl-[acp] + NAD+ <=> trans-Dec-2-enoyl-[acp] + NADH + H+ (R04961, EC 1.3.1.9). Catalysed by enoyl-[acyl-carrier protein] reductase II: GGS_1463, fabK.
(17) Decanoyl-[acp] + Malonyl-[acyl-carrier protein] => 3-Oxododecanoyl-[acp]. Decanoyl-[acp] + Malonyl-[acyl-carrier protein] <=> 3-Oxododecanoyl-[acp] + CO2 + Acyl-carrier protein (R04963, EC 2.3.1.179). Catalysed by 3-oxoacyl-[acyl-carrier-protein] synthase II: fabF.
(18) 3-Oxododecanoyl-[acp] => (3R)-3-Hydroxydodecanoyl-[acyl-carrier protein]. (3R)-3-Hydroxydodecanoyl-[acyl-carrier protein] + NADP+ <=> 3-Oxododecanoyl-[acp] + NADPH + H+ (R04964, EC 1.1.1.100). Catalysed by 3-oxoacyl-[acyl-carrier protein] reductase: fabG.
(19) (3R)-3-Hydroxydodecanoyl-[acyl-carrier protein] => trans-Dodec-2-enoyl-[acp]. (3R)-3-Hydroxydodecanoyl-[acyl-carrier protein] <=> trans-Dodec-2-enoyl-[acp] + H2O (R04965, EC 4.2.1.59). Catalysed by 3-hydroxyacyl-[acyl-carrier-protein] dehydratase: fabZ.
(20) trans-Dodec-2-enoyl-[acp] => Dodecanoyl-[acyl-carrier protein]. Dodecanoyl-[acyl-carrier protein] + NAD+ <=> trans-Dodec-2-enoyl-[acp] + NADH + H+ (R04724, EC 1.3.1.9). Catalysed by enoyl-[acyl-carrier protein] reductase II: GGS_1463, fabK.
(21) Dodecanoyl-[acyl-carrier protein] + Malonyl-[acyl-carrier protein] => 3-Oxotetradecanoyl-[acp]. Dodecanoyl-[acyl-carrier protein] + Malonyl-[acyl-carrier protein] <=> 3-Oxotetradecanoyl-[acp] + CO2 + Acyl-carrier protein (R04726, EC 2.3.1.179). Catalysed by 3-oxoacyl-[acyl-carrier-protein] synthase II: fabF.
(22) 3-Oxotetradecanoyl-[acp] => (3R)-3-Hydroxytetradecanoyl-[acyl-carrier protein]. (3R)-3-Hydroxytetradecanoyl-[acyl-carrier protein] + NADP+ <=> 3-Oxotetradecanoyl-[acp] + NADPH + H+ (R04566, EC 1.1.1.100). Catalysed by 3-oxoacyl-[acyl-carrier protein] reductase: fabG.
(23) (3R)-3-Hydroxytetradecanoyl-[acyl-carrier protein] => trans-Tetradec-2-enoyl-[acp]. (3R)-3-Hydroxytetradecanoyl-[acyl-carrier protein] <=> trans-Tetradec-2-enoyl-[acp] + H2O (R04568, EC 4.2.1.59). Catalysed by 3-hydroxyacyl-[acyl-carrier-protein] dehydratase: fabZ.
(24) trans-Tetradec-2-enoyl-[acp] => Tetradecanoyl-[acp]. Tetradecanoyl-[acp] + NAD+ <=> trans-Tetradec-2-enoyl-[acp] + NADH + H+ (R04966, EC 1.3.1.9). Catalysed by enoyl-[acyl-carrier protein] reductase II: GGS_1463, fabK.
(25) Tetradecanoyl-[acp] + Malonyl-[acyl-carrier protein] => 3-Oxohexadecanoyl-[acp]. Tetradecanoyl-[acp] + Malonyl-[acyl-carrier protein] <=> 3-Oxohexadecanoyl-[acp] + CO2 + Acyl-carrier protein (R04968, EC 2.3.1.179). Catalysed by 3-oxoacyl-[acyl-carrier-protein] synthase II: fabF.
(26) 3-Oxohexadecanoyl-[acp] => (3R)-3-Hydroxypalmitoyl-[acyl-carrier protein]. (3R)-3-Hydroxypalmitoyl-[acyl-carrier protein] + NADP+ <=> 3-Oxohexadecanoyl-[acp] + NADPH + H+ (R04543, EC 1.1.1.100). Catalysed by 3-oxoacyl-[acyl-carrier protein] reductase: fabG.
(27) (3R)-3-Hydroxypalmitoyl-[acyl-carrier protein] => trans-Hexadec-2-enoyl-[acp]. (3R)-3-Hydroxypalmitoyl-[acyl-carrier protein] <=> trans-Hexadec-2-enoyl-[acp] + H2O (R04544, EC 4.2.1.59). Catalysed by 3-hydroxyacyl-[acyl-carrier-protein] dehydratase: fabZ.
(28) trans-Hexadec-2-enoyl-[acp] => Hexadecanoyl-[acp]. Hexadecanoyl-[acp] + NAD+ <=> trans-Hexadec-2-enoyl-[acp] + NADH + H+ (R04969, EC 1.3.1.9). Catalysed by enoyl-[acyl-carrier protein] reductase II: GGS_1463, fabK.

Fatty acid biosynthesis, initiation (module M00082, complete in this genome):
(1) Acetyl-CoA => Malonyl-CoA. ATP + Acetyl-CoA + HCO3- <=> ADP + Orthophosphate + Malonyl-CoA (R00742, EC 6.4.1.2). Catalysed by acetyl-CoA carboxylase, biotin carboxylase subunit: accC (GGS_1633); acetyl-CoA carboxylase carboxyl transferase subunit alpha: accD (GGS_1631); acetyl-CoA carboxylase carboxyl transferase subunit beta: accA (GGS_1632); acetyl-CoA carboxylase biotin carboxyl carrier protein: accB (GGS_1635).
(2) Malonyl-CoA => Malonyl-[acyl-carrier protein]. Malonyl-CoA + Acyl-carrier protein <=> CoA + Malonyl-[acyl-carrier protein] (R01626, EC 2.3.1.39). Catalysed by [acyl-carrier-protein] S-malonyltransferase: fabD (GGS_1638).
(3) From the substrate of step 1: Acetyl-CoA => Acetyl-[acyl-carrier protein]. Reaction R01624. No gene is listed for this step.
(4) Acetyl-[acyl-carrier protein] + Malonyl-[acyl-carrier protein] => Acetoacetyl-[acp]. Reaction R04355 (fabF), as in step 1 of module M00083.
* Alternative to steps 3-4: Acetyl-CoA + Malonyl-[acyl-carrier protein] => Acetoacetyl-[acp]. Acetyl-CoA + Malonyl-[acyl-carrier protein] <=> Acetoacetyl-[acp] + CoA + CO2 (R10707, EC 2.3.1.180). Catalysed by 3-oxoacyl-[acyl-carrier-protein] synthase III: fabH (GGS_1640).

Further reactions:
* (S)-3-Hydroxyhexadecanoyl-CoA <=> 3-Oxopalmitoyl-CoA. (S)-3-Hydroxyhexadecanoyl-CoA + NAD+ <=> 3-Oxopalmitoyl-CoA + NADH + H+ (R04737, EC 1.1.1.35). Catalysed by 3-hydroxyacyl-CoA dehydrogenase: GGS_1465.
* 3-Oxopalmitoyl-CoA <=> Tetradecanoyl-CoA + Acetyl-CoA. Tetradecanoyl-CoA + Acetyl-CoA <=> CoA + 3-Oxopalmitoyl-CoA (R03991, EC 2.3.1.16). Catalysed by acetyl-CoA acyltransferase: GGS_1464.
* (S)-3-Hydroxytetradecanoyl-CoA <=> 3-Oxotetradecanoyl-CoA. (S)-3-Hydroxytetradecanoyl-CoA + NAD+ <=> 3-Oxotetradecanoyl-CoA + NADH (R04739, EC 1.1.1.35). Catalysed by 3-hydroxyacyl-CoA dehydrogenase: GGS_1465.
* 3-Oxotetradecanoyl-CoA <=> Lauroyl-CoA + Acetyl-CoA. Lauroyl-CoA + Acetyl-CoA <=> CoA + 3-Oxotetradecanoyl-CoA (R03858, EC 2.3.1.16). Catalysed by acetyl-CoA acyltransferase: GGS_1464.
* (S)-3-Hydroxydodecanoyl-CoA <=> 3-Oxododecanoyl-CoA. (S)-3-Hydroxydodecanoyl-CoA + NAD+ <=> 3-Oxododecanoyl-CoA + NADH + H+ (R04741, EC 1.1.1.35). Catalysed by 3-hydroxyacyl-CoA dehydrogenase: GGS_1465.
* 3-Oxododecanoyl-CoA <=> Decanoyl-CoA + Acetyl-CoA. Decanoyl-CoA + Acetyl-CoA <=> CoA + 3-Oxododecanoyl-CoA (R04742, EC 2.3.1.16). Catalysed by acetyl-CoA acyltransferase: GGS_1464.
* (S)-Hydroxydecanoyl-CoA <=> 3-Oxodecanoyl-CoA. (S)-Hydroxydecanoyl-CoA + NAD+ <=> 3-Oxodecanoyl-CoA + NADH + H+ (R04743, EC 1.1.1.35). Catalysed by 3-hydroxyacyl-CoA dehydrogenase: GGS_1465.
* 3-Oxodecanoyl-CoA <=> Octanoyl-CoA + Acetyl-CoA. Octanoyl-CoA + Acetyl-CoA <=> CoA + 3-Oxodecanoyl-CoA (R03778, EC 2.3.1.16). Catalysed by acetyl-CoA acyltransferase: GGS_1464.
* (S)-3-Hydroxyoctanoyl-CoA <=> 3-Oxooctanoyl-CoA. (S)-3-Hydroxyoctanoyl-CoA + NAD+ <=> 3-Oxooctanoyl-CoA + NADH + H+ (R04745, EC 1.1.1.35). Catalysed by 3-hydroxyacyl-CoA dehydrogenase: GGS_1465.
* 3-Oxooctanoyl-CoA <=> Hexanoyl-CoA + Acetyl-CoA. Hexanoyl-CoA + Acetyl-CoA <=> CoA + 3-Oxooctanoyl-CoA (R04747, EC 2.3.1.16). Catalysed by acetyl-CoA acyltransferase: GGS_1464.
* (S)-Hydroxyhexanoyl-CoA <=> 3-Oxohexanoyl-CoA. (S)-Hydroxyhexanoyl-CoA + NAD+ <=> 3-Oxohexanoyl-CoA + NADH + H+ (R04748, EC 1.1.1.35). Catalysed by 3-hydroxyacyl-CoA dehydrogenase: GGS_1465.
* 3-Oxohexanoyl-CoA <=> Butanoyl-CoA + Acetyl-CoA. Acetyl-CoA + Butanoyl-CoA <=> CoA + 3-Oxohexanoyl-CoA (R01177, EC 2.3.1.16, 2.3.1.9). Catalysed by acetyl-CoA C-acetyltransferase: GGS_0536, atoB (GGS_1533); acetyl-CoA acyltransferase: GGS_1464.
* (S)-3-Hydroxybutanoyl-CoA <=> Acetoacetyl-CoA. (S)-3-Hydroxybutanoyl-CoA + NAD+ <=> Acetoacetyl-CoA + NADH + H+ (R01975, EC 1.1.1.35). Catalysed by 3-hydroxyacyl-CoA dehydrogenase: GGS_1465.
* Acetoacetyl-CoA <=> Acetyl-CoA. 2 Acetyl-CoA <=> CoA + Acetoacetyl-CoA (R00238, EC 2.3.1.16, 2.3.1.9). Catalysed by acetyl-CoA C-acetyltransferase: GGS_0536, atoB; acetyl-CoA acyltransferase: GGS_1464.
* Hexadecanoyl-[acp] => 3-Oxostearoyl-[acp]. Hexadecanoyl-[acp] + Malonyl-[acyl-carrier protein] <=> 3-Oxostearoyl-[acp] + Acyl-carrier protein + CO2 (R07762, EC 2.3.1.179). Catalysed by 3-oxoacyl-[acyl-carrier-protein] synthase II: fabF.
* 3-Oxostearoyl-[acp] => (3R)-3-Hydroxyoctadecanoyl-[acyl-carrier protein]. 3-Oxostearoyl-[acp] + NADPH + H+ <=> (3R)-3-Hydroxyoctadecanoyl-[acyl-carrier protein] + NADP+ (R07763, EC 1.1.1.100). Catalysed by 3-oxoacyl-[acyl-carrier protein] reductase: fabG.
* (3R)-3-Hydroxyoctadecanoyl-[acyl-carrier protein] => (2E)-Octadecenoyl-[acp]. (3R)-3-Hydroxyoctadecanoyl-[acyl-carrier protein] <=> (2E)-Octadecenoyl-[acp] + H2O (R07764, EC 2.3.1.-, 4.2.1.-). Catalysed by 3-hydroxyacyl-[acyl-carrier-protein] dehydratase: fabZ.
* (2E)-Octadecenoyl-[acp] => Octadecanoyl-[acyl-carrier protein]. (2E)-Octadecenoyl-[acp] + NADH + H+ <=> Octadecanoyl-[acyl-carrier protein] + NAD+ (R07765, EC 1.3.1.9). Catalysed by enoyl-[acyl-carrier protein] reductase II: GGS_1463, fabK.

Modules complete in this genome:
* Fatty acid biosynthesis, initiation (M00082)
* Fatty acid biosynthesis, elongation (M00083)
